L-tyrosine degradation IV (to 4-methylphenol) in an organism or community that the file does not name
Subsystem of GCA_000018045.1 (dienerlab/2026_strain_course), a genome-scale metabolic model of an organism or community that the file does not name. It holds 13 reactions and 5 genes.

1. 4-hydroxyphenylacetate carboxy-lyase, EC 4.1.1.83
   H+ + 4-Hydroxyphenylacetate → CO2 + p-Cresol  (cytosol)
   Genes: CP000822_1_1891 or CP000822_1_2529

2. methionine aminotransferase, EC 2.6.1.1, 2.6.1.57, 2.6.1.5, 2.6.1.27
   L-Tyrosine + 4-methylthio 2-oxobutyrate ⇌ L-Methionine + p-hydroxyphenylpyruvate  (cytosol)
   Genes: CP000822_1_1771 or CP000822_1_3212

3. 2-keto-4-methylthiobutyrate transamination, EC 2.6.1.1, 2.6.1.57, 2.6.1.27
   L-Glutamate + 4-methylthio 2-oxobutyrate ⇌ 2-Oxoglutarate + L-Methionine  (cytosol)
   Genes: CP000822_1_1771 or CP000822_1_3212 or CP000822_1_90

4. L-Aspartate:2-oxoglutarate aminotransferase, EC 2.6.1.1, 2.6.1.57, 2.6.1.27
   2-Oxoglutarate + L-Aspartate ⇌ L-Glutamate + Oxaloacetate  (cytosol)
   Genes: CP000822_1_1771 or CP000822_1_3212 or CP000822_1_90

5. L-Tryptophan:2-oxoglutarate aminotransferase, EC 2.6.1.1, 2.6.1.57, 2.6.1.27
   2-Oxoglutarate + L-Tryptophan ⇌ L-Glutamate + Indolepyruvate  (cytosol)
   Genes: CP000822_1_1771 or CP000822_1_3212 or CP000822_1_90

6. L-Phenylalanine:2-oxoglutarate aminotransferase, EC 2.6.1.1, 2.6.1.57, 2.6.1.27
   2-Oxoglutarate + L-Phenylalanine ⇌ L-Glutamate + Phenylpyruvate  (cytosol)
   Genes: CP000822_1_1771 or CP000822_1_3212 or CP000822_1_90

7. L-Tyrosine:2-oxoglutarate aminotransferase, EC 2.6.1.1, 2.6.1.57, 2.6.1.27
   2-Oxoglutarate + L-Tyrosine ⇌ L-Glutamate + p-hydroxyphenylpyruvate  (cytosol)
   Genes: CP000822_1_1771 or CP000822_1_3212 or CP000822_1_90

8. L-Cysteine:2-oxoglutarate aminotransferase, EC 2.6.1.1, 2.6.1.57, 2.6.1.27
   2-Oxoglutarate + L-Cysteine ⇌ L-Glutamate + Mercaptopyruvate  (cytosol)
   Genes: CP000822_1_1771 or CP000822_1_3212 or CP000822_1_90

9. L-Cysteate:2-oxoglutarate aminotransferase, EC 2.6.1.1, 2.6.1.57, 2.6.1.27
   2-Oxoglutarate + L-Cysteate ⇌ L-Glutamate + 3-Sulfopyruvate  (cytosol)
   Genes: CP000822_1_1771 or CP000822_1_3212 or CP000822_1_90

10. 3-Sulfino-L-alanine:2-oxoglutarate aminotransferase, EC 2.6.1.1, 2.6.1.57, 2.6.1.27
   2-Oxoglutarate + 3-Sulfinoalanine ⇌ L-Glutamate + 3-Sulfinopyruvate  (cytosol)
   Genes: CP000822_1_1771 or CP000822_1_3212 or CP000822_1_90

11. 5-Hydroxy-L-tryptophan:2-oxoglutarate aminotransferase, EC 2.6.1.1, 2.6.1.57, 2.6.1.27
   2-Oxoglutarate + 5-Hydroxy-L-tryptophan ⇌ L-Glutamate + 5-Hydroxyindolepyruvate  (cytosol)
   Genes: CP000822_1_1771 or CP000822_1_3212 or CP000822_1_90

12. L-erythro-4-Hydroxyglutamate:2-oxoglutarate aminotransferase, EC 2.6.1.1, 2.6.1.57, 2.6.1.27
   2-Oxoglutarate + (2S,4R)-2-amino-4-hydroxypentanedioate ⇌ L-Glutamate + (2R)-2-hydroxy-4-oxopentanedioate  (cytosol)
   Genes: CP000822_1_1771 or CP000822_1_3212 or CP000822_1_90

13. L-arogenate:2-oxoglutarate aminotransferase, EC 2.6.1.1, 2.6.1.57, 2.6.1.27
   Oxaloacetate + Pretyrosine ⇌ L-Aspartate + Prephenate  (cytosol)
   Genes: CP000822_1_1771 or CP000822_1_3212 or CP000822_1_90

Genes: CP000822_1_1771, CP000822_1_3212, CP000822_1_90, CP000822_1_1891, CP000822_1_2529